Pathway: Valine, leucine and isoleucine biosynthesis - Cronobacter sakazakii ATCC BAA-894
KEGG pathway esa00290
Organism: Cronobacter sakazakii ATCC BAA-894 (Prokaryotes > Bacteria > Enterobacteria > Cronobacter)
The steps and any description are KEGG's general ones. This genome's genes are matched to them by orthology.
Class: Metabolism > Amino acid metabolism

Valine/isoleucine biosynthesis, pyruvate => valine / 2-oxobutanoate => isoleucine (module M00019, complete in this genome):
1) Pyruvate => (S)-2-Acetolactate. (S)-2-Acetolactate + CO2 <=> 2 Pyruvate (R00226, EC 2.2.1.6). Catalysed by acetolactate synthase I/II/III large subunit: ESA_00861, ESA_03261, ESA_03788; acetolactate synthase I/III small subunit: ESA_03260; acetolactate synthase II small subunit: ESA_03787.
2) (S)-2-Acetolactate <=> 3-Hydroxy-3-methyl-2-oxobutanoic acid (R05071, EC 1.1.1.86). Catalysed by ketol-acid reductoisomerase: ESA_03781.
3) 3-Hydroxy-3-methyl-2-oxobutanoic acid <=> (R)-2,3-Dihydroxy-3-methylbutanoate. (R)-2,3-Dihydroxy-3-methylbutanoate + NADP+ <=> 3-Hydroxy-3-methyl-2-oxobutanoic acid + NADPH + H+ (R04440, EC 1.1.1.86). Catalysed by ketol-acid reductoisomerase: ESA_03781.
* Alternative to steps 2-3: (S)-2-Acetolactate => (R)-2,3-Dihydroxy-3-methylbutanoate. (R)-2,3-Dihydroxy-3-methylbutanoate + NADP+ <=> (S)-2-Acetolactate + NADPH + H+ (R04439, EC 1.1.1.86). Catalysed by ketol-acid reductoisomerase: ESA_03781.
4) (R)-2,3-Dihydroxy-3-methylbutanoate => 3-Methyl-2-oxobutanoic acid. (R)-2,3-Dihydroxy-3-methylbutanoate <=> 3-Methyl-2-oxobutanoic acid + H2O (R04441, EC 4.2.1.9). Catalysed by dihydroxy-acid dehydratase: ESA_03785.
5) 3-Methyl-2-oxobutanoic acid => L-Valine. L-Valine + 2-Oxoglutarate <=> 3-Methyl-2-oxobutanoic acid + L-Glutamate (R01214, EC 2.6.1.42). Catalysed by branched-chain amino acid aminotransferase: ESA_03786.
6) New starting compound: 2-Oxobutanoate => (S)-2-Aceto-2-hydroxybutanoate. Pyruvate + 2-Oxobutanoate <=> (S)-2-Aceto-2-hydroxybutanoate + CO2 (R08648, EC 2.2.1.6). Catalysed by acetolactate synthase I/II/III large subunit: ESA_00861, ESA_03261, ESA_03788; acetolactate synthase I/III small subunit: ESA_03260; acetolactate synthase II small subunit: ESA_03787.
7) (S)-2-Aceto-2-hydroxybutanoate <=> (R)-3-Hydroxy-3-methyl-2-oxopentanoate (R05069, EC 1.1.1.86). Catalysed by ketol-acid reductoisomerase: ESA_03781.
8) (R)-3-Hydroxy-3-methyl-2-oxopentanoate <=> (R)-2,3-Dihydroxy-3-methylpentanoate. (R)-2,3-Dihydroxy-3-methylpentanoate + NADP+ <=> (R)-3-Hydroxy-3-methyl-2-oxopentanoate + NADPH + H+ (R05068, EC 1.1.1.86). Catalysed by ketol-acid reductoisomerase: ESA_03781.
9) (R)-2,3-Dihydroxy-3-methylpentanoate => (S)-3-Methyl-2-oxopentanoic acid. (R)-2,3-Dihydroxy-3-methylpentanoate <=> (S)-3-Methyl-2-oxopentanoic acid + H2O (R05070, EC 4.2.1.9). Catalysed by dihydroxy-acid dehydratase: ESA_03785.
10) (S)-3-Methyl-2-oxopentanoic acid => L-Isoleucine. L-Isoleucine + 2-Oxoglutarate <=> (S)-3-Methyl-2-oxopentanoic acid + L-Glutamate (R02199, EC 2.6.1.42). Catalysed by branched-chain amino acid aminotransferase: ESA_03786.

Leucine biosynthesis, 2-oxoisovalerate => 2-oxoisocaproate (module M00432, complete in this genome):
1) 3-Methyl-2-oxobutanoic acid + Acetyl-CoA => alpha-Isopropylmalate. alpha-Isopropylmalate + CoA <=> Acetyl-CoA + 3-Methyl-2-oxobutanoic acid + H2O (R01213, EC 2.3.3.13). Catalysed by 2-isopropylmalate synthase: ESA_03264.
2) alpha-Isopropylmalate <=> (2R,3S)-3-Isopropylmalate. alpha-Isopropylmalate <=> 2-Isopropylmaleate + H2O (R03968, EC 4.2.1.33). Catalysed by 3-isopropylmalate/(R)-2-methylmalate dehydratase large subunit: ESA_03266; 3-isopropylmalate/(R)-2-methylmalate dehydratase small subunit: ESA_03267. Then: (2R,3S)-3-Isopropylmalate <=> 2-Isopropylmaleate + H2O (R04001, EC 4.2.1.33). Catalysed by 3-isopropylmalate/(R)-2-methylmalate dehydratase large subunit: ESA_03266; 3-isopropylmalate/(R)-2-methylmalate dehydratase small subunit: ESA_03267.
3) (2R,3S)-3-Isopropylmalate => 4-Methyl-2-oxopentanoate. (2R,3S)-3-Isopropylmalate + NAD+ <=> (2S)-2-Isopropyl-3-oxosuccinate + NADH + H+ (R04426, EC 1.1.1.85). Catalysed by 3-isopropylmalate dehydrogenase: ESA_03265. Then: 4-Methyl-2-oxopentanoate + CO2 <=> (2S)-2-Isopropyl-3-oxosuccinate (R01652). Non-enzymatic.

Isoleucine biosynthesis, pyruvate => 2-oxobutanoate (module M00535, partly present):
1) Pyruvate => (R)-2-Methylmalate. Reaction R07399. No gene is listed for this step.
2) (R)-2-Methylmalate => 2-Methylmaleate. (R)-2-Methylmalate <=> 2-Methylmaleate + H2O (R03896, EC 4.2.1.35). Catalysed by 3-isopropylmalate/(R)-2-methylmalate dehydratase large subunit: ESA_03266; 3-isopropylmalate/(R)-2-methylmalate dehydratase small subunit: ESA_03267.
3) 2-Methylmaleate => D-erythro-3-Methylmalate. 2-Methylmaleate + H2O <=> D-erythro-3-Methylmalate (R03898, EC 4.2.1.35). Catalysed by 3-isopropylmalate/(R)-2-methylmalate dehydratase large subunit: ESA_03266; 3-isopropylmalate/(R)-2-methylmalate dehydratase small subunit: ESA_03267.
4) D-erythro-3-Methylmalate => 2-Oxobutanoate. 2-Oxobutanoate + CO2 + NADH + H+ <=> D-erythro-3-Methylmalate + NAD+ (R00994, EC 1.1.1.85). Catalysed by 3-isopropylmalate dehydrogenase: ESA_03265.

Further reactions:
* L-Threonine => 2-Oxobutanoate. L-Threonine <=> 2-Oxobutanoate + Ammonia (R00996, EC 4.3.1.19). Catalysed by threonine dehydratase: ESA_03784.
* 3-Methyl-2-oxobutanoic acid <=> L-Valine. L-Valine + Pyruvate <=> 3-Methyl-2-oxobutanoic acid + L-Alanine (R01215, EC 2.6.1.66). Catalysed by valine--pyruvate aminotransferase: ESA_04155; alanine-synthesizing transaminase: ESA_00929.
* L-Leucine <=> 4-Methyl-2-oxopentanoate. L-Leucine + 2-Oxoglutarate <=> 4-Methyl-2-oxopentanoate + L-Glutamate (R01090, EC 2.6.1.42). Catalysed by branched-chain amino acid aminotransferase: ESA_03786.

Modules complete in this genome:
* Valine/isoleucine biosynthesis, pyruvate => valine / 2-oxobutanoate => isoleucine (M00019)
* Isoleucine biosynthesis, threonine => 2-oxobutanoate => isoleucine (M00570)
* Leucine biosynthesis, 2-oxoisovalerate => 2-oxoisocaproate (M00432)
